Glycerophospholipid metabolism in Escherichia coli KTE75 (part 1 of 2)
Subsystem of AGORA2 Escherichia coli KTE75, a genome-scale metabolic model of Escherichia coli KTE75, version 2.01. It holds 204 reactions and 78 genes.

reaction | equation | compartment | EC | gene rule | PMID
2-Acyl-1-(1-alkenyl)-sn-glycero-3-phosphate hydrolase | 2-Acyl-1-(1-Alkenyl)-Sn-Glycero-3-Phosphate + H2O ⇌ 1-Alkenyl-2-acylglycerol + 2 H+ + phosphate | cytosol | - | WP_001317892.1 | -
CDPcholine:1-alkenyl-2-acylglycerol cholinephosphotransferase | 1-Alkenyl-2-acylglycerol + CDPcholine ⇌ Choline plasmalogen + CMP + H+ | cytosol | - | WP_001563548.1 | -
14-methyl-hexa-decanoyl-ACP[acyl-carrier-protein] transferase | 14-methyl-hexa-decanoyl-ACP + CoA ⇌ acyl carrier protein + fa12coa,Anteiso-C17:0 CoA Anteisoheptadecanoyl-CoA | cytosol | 2.3.1.180 | A1UM_RS05640 | -
2-methylbutanoyl-CoA[acyl-carrier-protein] transferase | 2-methylbutanoyl-CoA(4-) + acyl carrier protein ⇌ 2-methylbutanoyl-ACP,2-methylbutyryl-ACP + CoA | cytosol | 2.3.1.180 | A1UM_RS05640 | -
12-methyl-tetra-decanoyl-ACP[acyl-carrier-protein] transferase | 12-methyl-tetra-decanoyl-ACP + CoA ⇌ acyl carrier protein + fa4coa,Anteiso-C15:0 CoA Anteisopentadecanoyl-CoA | cytosol | 2.3.1.180 | A1UM_RS05640 | -
2-methylpropionyl-CoA[acyl-carrier-protein] transferase | acyl carrier protein + isobutyryl-CoA(4-) ⇌ 2-methylpropionyl-ACP,isobutyryl-ACP + CoA | cytosol | 2.3.1.180 | A1UM_RS05640 | -
14-methyl-pentadecanoyl-ACP[acyl-carrier-protein] transferase | 14-methyl-pentadecanoyl-ACP + CoA ⇌ acyl carrier protein + fa6coa,Iso-C16:0 CoA Isohexadecanoyl-CoA | cytosol | 2.3.1.180 | A1UM_RS05640 | -
15-methyl-hexa-decanoyl-ACP[acyl-carrier-protein] transferase | 15-methyl-hexa-decanoyl-ACP + CoA ⇌ acyl carrier protein + fa11coa, Iso-C17:0 CoA Isoheptadecanoyl-CoA | cytosol | 2.3.1.180 | A1UM_RS05640 | -
13-methyl-tetra-decanoyl-ACP[acyl-carrier-protein] transferase | 13-methyl-tetra-decanoyl-ACP + CoA ⇌ acyl carrier protein + fa3coa,Iso-C15:0 CoA Isopentadecanoyl-CoA | cytosol | 2.3.1.180 | A1UM_RS05640 | -
12-methyl-tridecanoyl-ACP[acyl-carrier-protein] transferase | 12-methyl-tridecanoyl-ACP + CoA ⇌ acyl carrier protein + fa1coa,Iso-C14:0 CoA Isotetradecanoyl-CoA | cytosol | 2.3.1.180 | A1UM_RS05640 | -
3-methylbutanoyl-CoA[acyl-carrier-protein] transferase | acyl carrier protein + Isovaleryl-CoA ⇌ 3-methylbutanoyl-ACP,isovaleryl-ACP + CoA | cytosol | 2.3.1.180 | A1UM_RS05640 | -
hexadecanoyl-ACP[acyl-carrier-protein] transferase | CoA + Palmitoyl-ACP (n-C16:0ACP) ⇌ acyl carrier protein + Palmitoyl-CoA (n-C16:0CoA) | cytosol | 2.3.1.180 | A1UM_RS05640 | -
stearyl-ACP[acyl-carrier-protein] transferase | CoA + Octadecanoyl-ACP (n-C18:0ACP) ⇌ acyl carrier protein + Stearoyl-CoA (n-C18:0CoA) | cytosol | 2.3.1.180 | A1UM_RS05640 | -
tetradecanoyl-ACP[acyl-carrier-protein] transferase | CoA + Myristoyl-ACP (n-C14:0ACP) ⇌ acyl carrier protein + Tetradecanoyl-CoA (n-C14:0CoA) | cytosol | 2.3.1.180 | A1UM_RS05640 | -
myristoyl-1-acylglycerol-3-phosphate O-acyltransferase | 1-tetradecanoyl-sn-glycerol 3-phosphate + Tetradecanoyl-CoA (n-C14:0CoA) → CoA + 1,2-ditetradecanoyl-sn-glycerol 3-phosphate | cytosol | 2.3.1.51 | WP_001385949.1 or WP_000965712.1 or A1UM_RS04080 or A1UM_RS16890 or WP_024196302.1 | -
CDP-diacylglycerol synthetase (n-C14:0) | CTP + H+ + 1,2-ditetradecanoyl-sn-glycerol 3-phosphate → CDP-1,2-ditetradecanoylglycerol + Diphosphate | cytosol | 2.7.7.41 | WP_000922446.1 or A1UM_RS03700 or A1UM_RS04075 or A1UM_RS24715 | -
CDP-Diacylglycerol pyrophostatase (n-C14:0) | CDP-1,2-ditetradecanoylglycerol + H2O → CMP + 2 H+ + 1,2-ditetradecanoyl-sn-glycerol 3-phosphate | cytosol | 3.6.1.26 | WP_000708998.1 or A1UM_RS12090 | -
Phosphatidylglycerol synthase (n-C14:0) | CDP-1,2-ditetradecanoylglycerol + Glycerol 3-phosphate → CMP + H+ + Phosphatidylglycerophosphate (ditetradecanoyl, n-C14:0) | cytosol | 2.7.8.5 | WP_001160187.1 or A1UM_RS01500 or A1UM_RS03705 or A1UM_RS04070 | -
phosphatidylglycerol phosphate phosphatase (n-C14:0) | H2O + Phosphatidylglycerophosphate (ditetradecanoyl, n-C14:0) → Phosphatidylglycerol (ditetradecanoyl, n-C14:0) + phosphate | cytosol | 3.1.3.27 | (A1UM_RS23650 or WP_000154048.1) or (A1UM_RS04810 or WP_001256538.1) | -
myristoyl-cardiolipin synthase | 2 Phosphatidylglycerol (ditetradecanoyl, n-C14:0) ⇌ cardiolipin (tetratetradecanoyl, n-C14:0) + Glycerol | cytosol | 2.7.8.- | A1UM_RS08610 or A1UM_RS04970 | -
palmitoyl-cardiolipin synthase | 2 Phosphatidylglycerol (dihexadecanoyl, n-C16:0) ⇌ cardiolipin (tetrahexadecanoyl, n-C16:0) + Glycerol | cytosol | 2.7.8.- | A1UM_RS08610 or A1UM_RS04970 | -
stearoyl-cardiolipin synthase | 2 Phosphatidylglycerol (dioctadecanoyl, n-C18:0) ⇌ cardiolipin (tetraoctadecanoyl, n-C18:0) + Glycerol | cytosol | 2.7.8.- | A1UM_RS08610 or A1UM_RS04970 | -
anteisopentadecanoyl-cardiolipin synthase | 2 Phosphatidylglycerol (12-methyl-tetradecanoyl, anteiso-C15) ⇌ cardiolipin (12-methyl-tetradecanoyl, anteiso-C15) + Glycerol | cytosol | 2.7.8.- | A1UM_RS04970 or A1UM_RS08610 | -
anteisoheptadecanoyl-cardiolipin synthase | 2 Phosphatidylglycerol (14-methyl-hexadecanoyl, anteiso-C17) ⇌ cardiolipin (14-methyl-hexadecanoyl, anteiso-C17) + Glycerol | cytosol | 2.7.8.- | A1UM_RS04970 or A1UM_RS08610 | -
isotetradecanoyl-cardiolipin synthase | 2 Phosphatidylglycerol (12-methyltridecanoyl, iso-C14) ⇌ cardiolipin (12-methyl-tridecanoyl, iso-C14) + Glycerol | cytosol | 2.7.8.- | A1UM_RS04970 or A1UM_RS08610 | -
isopentadecanoyl-cardiolipin synthase | 2 Phosphatidylglycerol (13-methyltetradecanoyl, iso-C15) ⇌ cardiolipin (13-methyl-tetradecanoyl, iso-C15) + Glycerol | cytosol | 2.7.8.- | A1UM_RS04970 or A1UM_RS08610 | -
isohexadecanoyl-cardiolipin synthase | 2 Phosphatidylglycerol (14-methylpentadecanoyl, iso-C16) ⇌ cardiolipin (14-methyl-pentadecanoyl, iso-C16) + Glycerol | cytosol | 2.7.8.- | A1UM_RS08610 or A1UM_RS04970 | -
isoheptadecanoyl-cardiolipin synthase | 2 Phosphatidylglycerol (15-methyl-hexadecanoyl, iso-C17) ⇌ cardiolipin (15-methyl-hexadecanoyl, iso-C17) + Glycerol | cytosol | 2.7.8.- | A1UM_RS04970 or A1UM_RS08610 | -
Glycerol dehydrogenase | Glycerol + NAD+ → glycerone + H+ + NADH | cytosol | 1.1.1.6 | (A1UM_RS22535 or WP_000373992.1 or A1UM_RS11930) or (WP_000373992.1 or A1UM_RS11930 or A1UM_RS22535) | -
Glycerol Kinase | ATP + Glycerol → ADP + Glycerol 3-phosphate + H+ | cytosol | 2.7.1.30 | A1UM_RS12050 or WP_000136788.1 | -
glycerol-3-phosphate acyltransferase (C12:0) | Dodecanoyl-ACP (n-C12:0ACP) + Glycerol 3-phosphate → 1-acyl-sn-glycerol 3-phosphate(2-) + acyl carrier protein | cytosol | 2.3.1.15 | (WP_001272796.1 or A1UM_RS11430) or (A1UM_RS05650 and A1UM_RS16630) | -
1-tetradecanoyl-sn-glycerol 3-phosphate O-acyltransferase (n-C12:0) | 1-acyl-sn-glycerol 3-phosphate(2-) + Dodecanoyl-ACP (n-C12:0ACP) → acyl carrier protein + 1,2-didodecanoyl-sn-glycerol 3-phosphate | cytosol | 2.3.1.51 | A1UM_RS04080 or A1UM_RS16890 or WP_024196302.1 or WP_001385949.1 or WP_000965712.1 | -
CDP-diacylglycerol synthetase (n-C12:0) | CTP + H+ + 1,2-didodecanoyl-sn-glycerol 3-phosphate → CDP-1,2-didodecanoylglycerol + Diphosphate | cytosol | 2.7.7.41 | A1UM_RS03700 or WP_000922446.1 or A1UM_RS04075 or A1UM_RS24715 | -
CDP-Diacylglycerol pyrophostatase (n-C12:0) | CDP-1,2-didodecanoylglycerol + H2O → CMP + 2 H+ + 1,2-didodecanoyl-sn-glycerol 3-phosphate | cytosol | 3.6.1.26 | A1UM_RS12090 or WP_000708998.1 | -
Phosphatidylglycerol synthase (n-C12:0) | CDP-1,2-didodecanoylglycerol + Glycerol 3-phosphate → CMP + H+ + Phosphatidylglycerophosphate (didodecanoyl, n-C12:0) | cytosol | 2.7.8.5 | A1UM_RS03705 or A1UM_RS01500 or WP_001160187.1 or A1UM_RS04070 | -
phosphatidylglycerol phosphate phosphatase (n-C14:0) | H2O + Phosphatidylglycerophosphate (didodecanoyl, n-C12:0) → Phosphatidylglycerol (didodecanoyl, n-C12:0) + phosphate | cytosol | 3.1.3.27 | (WP_000154048.1 or A1UM_RS23650) or (A1UM_RS04810 or WP_001256538.1) | -
Phosphatidylserine syntase (n-C12:0) | CDP-1,2-didodecanoylglycerol + L-serine → CMP + H+ + phosphatidylserine (didodecanoyl, n-C12:0) | cytosol | 2.7.8.8 | A1UM_RS19225 | -
Phosphatidylserine decarboxylase (n-C12:0) | H+ + phosphatidylserine (didodecanoyl, n-C12:0) → CO2 + phosphatidylethanolamine (didodecanoyl, n-C12:0) | cytosol | 4.1.1.65 | A1UM_RS10615 or WP_001358059.1 | -
Lysophospholipase L1 (2-acylglycerophosphotidate, n-C12:0) | 1-acyl-sn-glycerol 3-phosphate(2-) + H2O → laurate + Glycerol 3-phosphate + H+ | cytosol | 3.1.1.5 | A1UM_RS12565 or WP_000487644.1 | -
glycerol-3-phosphate acyltransferase (C14:0) | Glycerol 3-phosphate + Myristoyl-ACP (n-C14:0ACP) → 1-tetradecanoyl-sn-glycerol 3-phosphate + acyl carrier protein | cytosol | 2.3.1.15 | (A1UM_RS11430 or WP_001272796.1) or (A1UM_RS05650 and A1UM_RS16630) | -
1-tetradecanoyl-sn-glycerol 3-phosphate O-acyltransferase (n-C14:0) | 1-tetradecanoyl-sn-glycerol 3-phosphate + Myristoyl-ACP (n-C14:0ACP) → acyl carrier protein + 1,2-ditetradecanoyl-sn-glycerol 3-phosphate | cytosol | 2.3.1.51 | WP_000965712.1 or WP_001385949.1 or A1UM_RS16890 or WP_024196302.1 or A1UM_RS04080 | -
Lysophospholipase L1 (2-acylglycerophosphotidate, n-C14:0) | 1-tetradecanoyl-sn-glycerol 3-phosphate + H2O → Glycerol 3-phosphate + H+ + tetradecanoate (n-C14:0) | cytosol | 3.1.1.5 | WP_000487644.1 or A1UM_RS12565 | -
glycerol-3-phosphate acyltransferase (C14:1) | Glycerol 3-phosphate + cis-tetradec-7-enoyl-[acyl-carrier protein] (n-C14:1) → 1-tetradec-7-enoyl-sn-glycerol 3-phosphate + acyl carrier protein | cytosol | 2.3.1.15 | (A1UM_RS11430 or WP_001272796.1) or (A1UM_RS16630 and A1UM_RS05650) | -
1-tetradec-7-enoyl-sn-glycerol 3-phosphate O-acyltransferase (n-C14:1) | 1-tetradec-7-enoyl-sn-glycerol 3-phosphate + cis-tetradec-7-enoyl-[acyl-carrier protein] (n-C14:1) → acyl carrier protein + 1,2-ditetradec-7-enoyl-sn-glycerol 3-phosphate | cytosol | 2.3.1.51 | A1UM_RS16890 or WP_024196302.1 or A1UM_RS04080 or WP_000965712.1 or WP_001385949.1 | -
CDP-diacylglycerol synthetase (n-C14:1) | CTP + H+ + 1,2-ditetradec-7-enoyl-sn-glycerol 3-phosphate → CDP-1,2-ditetradec-7-enoylglycerol + Diphosphate | cytosol | 2.7.7.41 | A1UM_RS04075 or A1UM_RS24715 or A1UM_RS03700 or WP_000922446.1 | -
CDP-Diacylglycerol pyrophostatase (n-C14:1) | CDP-1,2-ditetradec-7-enoylglycerol + H2O → CMP + 2 H+ + 1,2-ditetradec-7-enoyl-sn-glycerol 3-phosphate | cytosol | 3.6.1.26 | WP_000708998.1 or A1UM_RS12090 | -
Phosphatidylglycerol synthase (n-C14:1) | CDP-1,2-ditetradec-7-enoylglycerol + Glycerol 3-phosphate → CMP + H+ + Phosphatidylglycerophosphate (ditetradec-7-enoyl, n-C14:1) | cytosol | 2.7.8.5 | A1UM_RS04070 or WP_001160187.1 or A1UM_RS01500 or A1UM_RS03705 | -
phosphatidylglycerol phosphate phosphatase (n-C14:1) | H2O + Phosphatidylglycerophosphate (ditetradec-7-enoyl, n-C14:1) → Phosphatidylglycerol (ditetradec-7-enoyl, n-C14:1) + phosphate | cytosol | 3.1.3.27 | (WP_000154048.1 or A1UM_RS23650) or (A1UM_RS04810 or WP_001256538.1) | -
Phosphatidylserine syntase (n-C14:1) | CDP-1,2-ditetradec-7-enoylglycerol + L-serine → CMP + H+ + phosphatidylserine (ditetradec-7-enoyl, n-C14:1) | cytosol | 2.7.8.8 | A1UM_RS19225 | -
Phosphatidylserine decarboxylase (n-C14:1) | H+ + phosphatidylserine (ditetradec-7-enoyl, n-C14:1) → CO2 + phosphatidylethanolamine (ditetradec-7-enoyl, n-C14:1) | cytosol | 4.1.1.65 | A1UM_RS10615 or WP_001358059.1 | -
Lysophospholipase L1 (2-acylglycerophosphotidate, n-C14:1) | 1-tetradec-7-enoyl-sn-glycerol 3-phosphate + H2O → Glycerol 3-phosphate + H+ + tetradecenoate (n-C14:1) | cytosol | 3.1.1.5 | WP_000487644.1 or A1UM_RS12565 | -
glycerol-3-phosphate acyltransferase (C16:0) | Glycerol 3-phosphate + Palmitoyl-ACP (n-C16:0ACP) → 1-hexadecanoyl-sn-glycerol 3-phosphate + acyl carrier protein | cytosol | 2.3.1.15 | (A1UM_RS11430 or WP_001272796.1) or (A1UM_RS05650 and A1UM_RS16630) | -
palmitoyl-1-acylglycerol-3-phosphate O-acyltransferase | 1-hexadecanoyl-sn-glycerol 3-phosphate + Palmitoyl-CoA (n-C16:0CoA) → CoA + 1,2-dihexadecanoyl-sn-glycerol 3-phosphate | cytosol | 2.3.1.51 | WP_000965712.1 or WP_001385949.1 or A1UM_RS16890 or WP_024196302.1 or A1UM_RS04080 | -
CDP-diacylglycerol synthetase (n-C16:0) | CTP + H+ + 1,2-dihexadecanoyl-sn-glycerol 3-phosphate → CDP-1,2-dihexadecanoylglycerol + Diphosphate | cytosol | 2.7.7.41 | A1UM_RS04075 or A1UM_RS24715 or A1UM_RS03700 or WP_000922446.1 | -
CDP-Diacylglycerol pyrophostatase (n-C16:0) | CDP-1,2-dihexadecanoylglycerol + H2O → CMP + 2 H+ + 1,2-dihexadecanoyl-sn-glycerol 3-phosphate | cytosol | 3.6.1.26 | WP_000708998.1 or A1UM_RS12090 | -
Phosphatidylglycerol synthase (n-C16:0) | CDP-1,2-dihexadecanoylglycerol + Glycerol 3-phosphate → CMP + H+ + Phosphatidylglycerophosphate (dihexadecanoyl, n-C16:0) | cytosol | 2.7.8.5 | A1UM_RS04070 or WP_001160187.1 or A1UM_RS01500 or A1UM_RS03705 | -
phosphatidylglycerol phosphate phosphatase (n-C16:0) | H2O + Phosphatidylglycerophosphate (dihexadecanoyl, n-C16:0) → Phosphatidylglycerol (dihexadecanoyl, n-C16:0) + phosphate | cytosol | 3.1.3.27 | (A1UM_RS23650 or WP_000154048.1) or (WP_001256538.1 or A1UM_RS04810) | -
Phosphatidylserine syntase (n-C16:0) | CDP-1,2-dihexadecanoylglycerol + L-serine → CMP + H+ + phosphatidylserine (dihexadecanoyl, n-C16:0) | cytosol | 2.7.8.8 | A1UM_RS19225 | -
Phosphatidylserine decarboxylase (n-C16:0) | H+ + phosphatidylserine (dihexadecanoyl, n-C16:0) → CO2 + phosphatidylethanolamine (dihexadecanoyl, n-C16:0) | cytosol | 4.1.1.65 | A1UM_RS10615 or WP_001358059.1 | -
1-hexadecanoyl-sn-glycerol 3-phosphate O-acyltransferase (n-C16:0) | 1-hexadecanoyl-sn-glycerol 3-phosphate + Palmitoyl-ACP (n-C16:0ACP) → acyl carrier protein + 1,2-dihexadecanoyl-sn-glycerol 3-phosphate | cytosol | 2.3.1.51 | WP_024196302.1 or A1UM_RS16890 or A1UM_RS04080 or WP_000965712.1 or WP_001385949.1 | -
Lysophospholipase L1 (2-acylglycerophosphotidate, n-C16:0) | 1-hexadecanoyl-sn-glycerol 3-phosphate + H2O → Glycerol 3-phosphate + H+ + Hexadecanoate (n-C16:0) | cytosol | 3.1.1.5 | A1UM_RS12565 or WP_000487644.1 | -
glycerol-3-phosphate acyltransferase (C16:1) | Glycerol 3-phosphate + cis-hexadec-9-enoyl-[acyl-carrier protein] (n-C16:1) → 1-hexadec-9-enoyl-sn-glycerol 3-phosphate + acyl carrier protein | cytosol | 2.3.1.15 | (A1UM_RS11430 or WP_001272796.1) or (A1UM_RS05650 and A1UM_RS16630) | -
1-hexadec-7-enoyl-sn-glycerol 3-phosphate O-acyltransferase (n-C16:1) | 1-hexadec-9-enoyl-sn-glycerol 3-phosphate + cis-hexadec-9-enoyl-[acyl-carrier protein] (n-C16:1) → acyl carrier protein + 1,2-dihexadec-9-enoyl-sn-glycerol 3-phosphate | cytosol | 2.3.1.51 | WP_000965712.1 or WP_001385949.1 or WP_024196302.1 or A1UM_RS16890 or A1UM_RS04080 | -
CDP-diacylglycerol synthetase (n-C16:1) | CTP + H+ + 1,2-dihexadec-9-enoyl-sn-glycerol 3-phosphate → CDP-1,2-dihexadec-9-enoylglycerol + Diphosphate | cytosol | 2.7.7.41 | WP_000922446.1 or A1UM_RS03700 or A1UM_RS04075 or A1UM_RS24715 | -
CDP-Diacylglycerol pyrophostatase (n-C16:1) | CDP-1,2-dihexadec-9-enoylglycerol + H2O → CMP + 2 H+ + 1,2-dihexadec-9-enoyl-sn-glycerol 3-phosphate | cytosol | 3.6.1.26 | WP_000708998.1 or A1UM_RS12090 | -
Phosphatidylglycerol synthase (n-C16:1) | CDP-1,2-dihexadec-9-enoylglycerol + Glycerol 3-phosphate → CMP + H+ + Phosphatidylglycerophosphate (dihexadec-9-enoyl, n-C16:1) | cytosol | 2.7.8.5 | A1UM_RS03705 or WP_001160187.1 or A1UM_RS01500 or A1UM_RS04070 | -
phosphatidylglycerol phosphate phosphatase (n-C16:1) | H2O + Phosphatidylglycerophosphate (dihexadec-9-enoyl, n-C16:1) → Phosphatidylglycerol (dihexadec-9-enoyl, n-C16:1) + phosphate | cytosol | 3.1.3.27 | (A1UM_RS23650 or WP_000154048.1) or (WP_001256538.1 or A1UM_RS04810) | -
Phosphatidylserine syntase (n-C16:1) | CDP-1,2-dihexadec-9-enoylglycerol + L-serine → CMP + H+ + phosphatidylserine (dihexadec-9-enoyl, n-C16:1) | cytosol | 2.7.8.8 | A1UM_RS19225 | -
Phosphatidylserine decarboxylase (n-C16:1) | H+ + phosphatidylserine (dihexadec-9-enoyl, n-C16:1) → CO2 + phosphatidylethanolamine (dihexadec-9enoyl, n-C16:1) | cytosol | 4.1.1.65 | A1UM_RS10615 or WP_001358059.1 | -
Lysophospholipase L1 (2-acylglycerophosphotidate, n-C16:1) | 1-hexadec-9-enoyl-sn-glycerol 3-phosphate + H2O → Glycerol 3-phosphate + H+ + Hexadecenoate (n-C16:1) | cytosol | 3.1.1.5 | A1UM_RS12565 or WP_000487644.1 | -
glycerol-3-phosphate acyltransferase (C18:0) | Glycerol 3-phosphate + Octadecanoyl-ACP (n-C18:0ACP) → 1-octadecanoyl-sn-glycerol 3-phosphate + acyl carrier protein | cytosol | 2.3.1.15 | (WP_001272796.1 or A1UM_RS11430) or (A1UM_RS05650 and A1UM_RS16630) | -
stearoyl-1-acylglycerol-3-phosphate O-acyltransferase | 1-octadecanoyl-sn-glycerol 3-phosphate + Stearoyl-CoA (n-C18:0CoA) → CoA + 1,2-dioctadecanoyl-sn-glycerol 3-phosphate | cytosol | 2.3.1.51 | WP_000965712.1 or WP_001385949.1 or WP_024196302.1 or A1UM_RS16890 or A1UM_RS04080 | -
CDP-diacylglycerol synthetase (n-C18:0) | CTP + H+ + 1,2-dioctadecanoyl-sn-glycerol 3-phosphate → CDP-1,2-dioctadecanoylglycerol + Diphosphate | cytosol | 2.7.7.41 | A1UM_RS03700 or WP_000922446.1 or A1UM_RS04075 or A1UM_RS24715 | -
CDP-Diacylglycerol pyrophostatase (n-C18:0) | CDP-1,2-dioctadecanoylglycerol + H2O → CMP + 2 H+ + 1,2-dioctadecanoyl-sn-glycerol 3-phosphate | cytosol | 3.6.1.26 | WP_000708998.1 or A1UM_RS12090 | -
Phosphatidylglycerol synthase (n-C18:0) | CDP-1,2-dioctadecanoylglycerol + Glycerol 3-phosphate → CMP + H+ + Phosphatidylglycerophosphate (dioctadecanoyl, n-C18:0) | cytosol | 2.7.8.5 | A1UM_RS04070 or A1UM_RS03705 or A1UM_RS01500 or WP_001160187.1 | -
phosphatidylglycerol phosphate phosphatase (n-C18:0) | H2O + Phosphatidylglycerophosphate (dioctadecanoyl, n-C18:0) → Phosphatidylglycerol (dioctadecanoyl, n-C18:0) + phosphate | cytosol | 3.1.3.27 | (A1UM_RS23650 or WP_000154048.1) or (WP_001256538.1 or A1UM_RS04810) | -
Phosphatidylserine syntase (n-C18:0) | CDP-1,2-dioctadecanoylglycerol + L-serine → CMP + H+ + phosphatidylserine (dioctadecanoyl, n-C18:0) | cytosol | 2.7.8.8 | A1UM_RS19225 | -
Phosphatidylserine decarboxylase (n-C18:0) | H+ + phosphatidylserine (dioctadecanoyl, n-C18:0) → CO2 + phosphatidylethanolamine (dioctadecanoyl, n-C18:0) | cytosol | 4.1.1.65 | WP_001358059.1 or A1UM_RS10615 | -
1-octadecanoyl-sn-glycerol 3-phosphate O-acyltransferase (n-C18:0) | 1-octadecanoyl-sn-glycerol 3-phosphate + Octadecanoyl-ACP (n-C18:0ACP) → acyl carrier protein + 1,2-dioctadecanoyl-sn-glycerol 3-phosphate | cytosol | 2.3.1.51 | WP_001385949.1 or WP_000965712.1 or A1UM_RS04080 or A1UM_RS16890 or WP_024196302.1 | -
Lysophospholipase L1 (2-acylglycerophosphotidate, n-C18:0) | 1-octadecanoyl-sn-glycerol 3-phosphate + H2O → Glycerol 3-phosphate + H+ + octadecanoate (n-C18:0) | cytosol | 3.1.1.5 | A1UM_RS12565 or WP_000487644.1 | -
glycerol-3-phosphate acyltransferase (C18:1) | Glycerol 3-phosphate + cis-octadec-11-enoyl-[acyl-carrier protein] (n-C18:1) → 1-octadec-11-enoyl-sn-glycerol 3-phosphate + acyl carrier protein | cytosol | 2.3.1.15 | (WP_001272796.1 or A1UM_RS11430) or (A1UM_RS05650 and A1UM_RS16630) | -
1-octadec-7-enoyl-sn-glycerol 3-phosphate O-acyltransferase (n-C18:1) | 1-octadec-11-enoyl-sn-glycerol 3-phosphate + cis-octadec-11-enoyl-[acyl-carrier protein] (n-C18:1) → acyl carrier protein + 1,2-dioctadec-11-enoyl-sn-glycerol 3-phosphate | cytosol | 2.3.1.51 | A1UM_RS04080 or A1UM_RS16890 or WP_024196302.1 or WP_001385949.1 or WP_000965712.1 | -
CDP-diacylglycerol synthetase (n-C18:1) | CTP + H+ + 1,2-dioctadec-11-enoyl-sn-glycerol 3-phosphate → CDP-1,2-dioctadec-11-enoylglycerol + Diphosphate | cytosol | 2.7.7.41 | A1UM_RS03700 or WP_000922446.1 or A1UM_RS24715 or A1UM_RS04075 | -
CDP-Diacylglycerol pyrophostatase (n-C18:1) | CDP-1,2-dioctadec-11-enoylglycerol + H2O → CMP + 2 H+ + 1,2-dioctadec-11-enoyl-sn-glycerol 3-phosphate | cytosol | 3.6.1.26 | A1UM_RS12090 or WP_000708998.1 | -
Phosphatidylglycerol synthase (n-C18:1) | CDP-1,2-dioctadec-11-enoylglycerol + Glycerol 3-phosphate → CMP + H+ + Phosphatidylglycerophosphate (dioctadec-11-enoyl, n-C18:1) | cytosol | 2.7.8.5 | A1UM_RS04070 or WP_001160187.1 or A1UM_RS01500 or A1UM_RS03705 | -
phosphatidylglycerol phosphate phosphatase (n-C18:1) | H2O + Phosphatidylglycerophosphate (dioctadec-11-enoyl, n-C18:1) → Phosphatidylglycerol (dioctadec-11-enoyl, n-C18:1) + phosphate | cytosol | 3.1.3.27 | (A1UM_RS23650 or WP_000154048.1) or (WP_001256538.1 or A1UM_RS04810) | -
Phosphatidylserine syntase (n-C18:1) | CDP-1,2-dioctadec-11-enoylglycerol + L-serine → CMP + H+ + phosphatidylserine (dioctadec-11-enoyl, n-C18:1) | cytosol | 2.7.8.8 | A1UM_RS19225 | -
Phosphatidylserine decarboxylase (n-C18:1) | H+ + phosphatidylserine (dioctadec-11-enoyl, n-C18:1) → CO2 + phosphatidylethanolamine (dioctadec-11-enoyl, n-C18:1) | cytosol | 4.1.1.65 | WP_001358059.1 or A1UM_RS10615 | -
Lysophospholipase L1 (2-acylglycerophosphotidate, n-C18:1) | 1-octadec-11-enoyl-sn-glycerol 3-phosphate + H2O → Glycerol 3-phosphate + H+ + octadecenoate (n-C18:1) | cytosol | 3.1.1.5 | A1UM_RS12565 or WP_000487644.1 | -
anteisopentadecanoyl-glycerol-3-phosphate O-acyltransferase | fa4coa,Anteiso-C15:0 CoA Anteisopentadecanoyl-CoA + Glycerol 3-phosphate + H+ → 1-anteisopentadecanoyl-sn-glycerol 3-phosphate (12-methyl-tetradecanoyl, anteiso-C15) + CoA | cytosol | 2.3.1.15 | (A1UM_RS11430 or WP_001272796.1) or (A1UM_RS05650 and A1UM_RS16630) | -
anteisopentadecanoyl-1-acylglycerol-3-phosphate O-acyltransferase | 1-anteisopentadecanoyl-sn-glycerol 3-phosphate (12-methyl-tetradecanoyl, anteiso-C15) + fa4coa,Anteiso-C15:0 CoA Anteisopentadecanoyl-CoA → CoA + H+ + 1,2-dianteisopentadecanoyl-sn-glycerol 3-phosphate (12-methyl-tetradecanoyl, anteiso-C15) | cytosol | 2.3.1.51 | WP_000965712.1 or WP_001385949.1 or A1UM_RS16890 or WP_024196302.1 or A1UM_RS04080 | -
anteisopentadecanoyl-phosphatidate cytidylyltransferase | CTP + H+ + 1,2-dianteisopentadecanoyl-sn-glycerol 3-phosphate (12-methyl-tetradecanoyl, anteiso-C15) → CDP-1,2-dianteisopentadecanoylglycerol (12-methyl-tetradecanoyl, anteiso-C15) + Diphosphate | cytosol | 2.7.7.41 | WP_000922446.1 or A1UM_RS03700 or A1UM_RS04075 or A1UM_RS24715 | -
anteisopentadecanoyl-CDPdiacylglycerolsn-glycerol-3-phosphate 3-phosphatidyltransferase | CDP-1,2-dianteisopentadecanoylglycerol (12-methyl-tetradecanoyl, anteiso-C15) + Glycerol 3-phosphate → CMP + H+ + Phosphatidylglycerophosphate (12-methyl-tetradecanoyl, anteiso-C15) | cytosol | 2.7.8.5 | A1UM_RS04070 or A1UM_RS03705 or A1UM_RS01500 or WP_001160187.1 | -
anteisopentadecanoyl-Phosphatidylglycerophosphate phosphohydrolase | H2O + Phosphatidylglycerophosphate (12-methyl-tetradecanoyl, anteiso-C15) → Phosphatidylglycerol (12-methyl-tetradecanoyl, anteiso-C15) + phosphate | cytosol | 3.1.3.27 | (A1UM_RS23650 or WP_000154048.1) or (WP_001256538.1 or A1UM_RS04810) | -
anteisopentadecanoyl-CDPdiacylglycerol-serine O-phosphatidyltransferase | CDP-1,2-dianteisopentadecanoylglycerol (12-methyl-tetradecanoyl, anteiso-C15) + L-serine → CMP + H+ + Phosphatidylserine (12-methyl-tetradecanoyl, anteiso-C15) | cytosol | 2.7.8.8 | A1UM_RS19225 | -
anteisopentadecanoyl-phosphatidylserine decarboxylase | H+ + Phosphatidylserine (12-methyl-tetradecanoyl, anteiso-C15) → CO2 + Phosphatidylethanolamine (12-methyl-tetradecanoyl, anteiso-C15) | cytosol | 4.1.1.65 | A1UM_RS10615 or WP_001358059.1 | -
anteisoheptadecanoyl-glycerol-3-phosphate O-acyltransferase | fa12coa,Anteiso-C17:0 CoA Anteisoheptadecanoyl-CoA + Glycerol 3-phosphate → 1-anteisoheptadecanoyl-sn-glycerol 3-phosphate (14-methyl-hexadecanoyl, anteiso-C17) + CoA | cytosol | 2.3.1.15 | (A1UM_RS11430 or WP_001272796.1) or (A1UM_RS05650 and A1UM_RS16630) | -
anteisoheptadecanoyl-1-acylglycerol-3-phosphate O-acyltransferase | 1-anteisoheptadecanoyl-sn-glycerol 3-phosphate (14-methyl-hexadecanoyl, anteiso-C17) + fa12coa,Anteiso-C17:0 CoA Anteisoheptadecanoyl-CoA → CoA + 1,2-dianteisoheptadecanoyl-sn-glycerol 3-phosphate (14-methyl-hexadecanoyl, anteiso-C17) | cytosol | 2.3.1.51 | WP_000965712.1 or WP_001385949.1 or WP_024196302.1 or A1UM_RS16890 or A1UM_RS04080 | -
anteisoheptadecanoyl-phosphatidate cytidylyltransferase | CTP + H+ + 1,2-dianteisoheptadecanoyl-sn-glycerol 3-phosphate (14-methyl-hexadecanoyl, anteiso-C17) → CDP-1,2-dianteisoheptadecanoylglycerol (14-methyl-hexadecanoyl, anteiso-C17) + Diphosphate | cytosol | 2.7.7.41 | A1UM_RS03700 or WP_000922446.1 or A1UM_RS04075 or A1UM_RS24715 | -
anteisoheptadecanoyl-CDPdiacylglycerolsn-glycerol-3-phosphate 3-phosphatidyltransferase | CDP-1,2-dianteisoheptadecanoylglycerol (14-methyl-hexadecanoyl, anteiso-C17) + Glycerol 3-phosphate → CMP + H+ + Phosphatidylglycerophosphate (14-methyl-hexadecanoyl, anteiso-C17) | cytosol | 2.7.8.5 | WP_001160187.1 or A1UM_RS01500 or A1UM_RS03705 or A1UM_RS04070 | -
anteisoheptadecanoyl-Phosphatidylglycerophosphate phosphohydrolase | H2O + Phosphatidylglycerophosphate (14-methyl-hexadecanoyl, anteiso-C17) → Phosphatidylglycerol (14-methyl-hexadecanoyl, anteiso-C17) + phosphate | cytosol | 3.1.3.27 | (A1UM_RS23650 or WP_000154048.1) or (WP_001256538.1 or A1UM_RS04810) | -
anteisoheptadecanoyl-CDPdiacylglycerol-serine O-phosphatidyltransferase | CDP-1,2-dianteisoheptadecanoylglycerol (14-methyl-hexadecanoyl, anteiso-C17) + L-serine → CMP + H+ + Phosphatidylserine (14-methyl-hexadecanoyl, anteiso-C17) | cytosol | 2.7.8.8 | A1UM_RS19225 | -